Urea cycle in Bacillus cereus VDM053
Subsystem of AGORA2 Bacillus cereus VDM053, a genome-scale metabolic model of Bacillus cereus VDM053, version 2.01. It holds 9 reactions and 15 genes.

reaction | equation | compartment | EC | gene rule | PMID
N-acetylglutamate synthase | Acetyl-CoA + L-glutamate → N-acetyl-L-glutamate(2-) + CoA + H+ | cytosol | 2.3.1.1 | 1053249.3.4465_19_1.peg or 1053249.3.4465_19_1.peg | -
Acetylornithine deacetylase, reversible | N(2)-acetyl-L-ornithine + H2O ⇌ Acetate + Ornithine | cytosol | 3.5.1.14, 3.5.1.16 | 1053249.3.230_14.peg or 1053249.3.4463_8.peg | -
Glycine Amidinotransferase, Cytosolic | L-arginine + Glycine ⇌ guanidinoacetic acid + Ornithine | cytosol | 2.1.4.1 | IKQ_RS17955 or WP_000667688.1 or IKQ_RS04520 | -
ornithine carbamoyltransferase | Carbamoyl phosphate + Ornithine ⇌ L-citrulline + H+ + phosphate | cytosol | 2.1.3.3 | 1053249.3.4462_21.peg | -
Ornithine Decarboxylase | H+ + Ornithine → CO2 + Putrescine | cytosol | 4.1.1.17 | IKQ_RS08330 or WP_016129004.1 | -
Spermidine Synthase | S-Adenosylmethioninamine + Putrescine → 5-Methylthioadenosine + H+ + Spermidine | cytosol | 2.5.1.16 | IKQ_RS29950 or WP_000424696.1 | -
N-acetyl-g-glutamyl-phosphate reductase | 2-acetamido-5-oxopentanoate + NADP+ + phosphate ⇌ N-acetyl-L-gamma-glutamyl phosphate(3-) + H+ + NADPH | cytosol | 1.2.1.38 | 1053249.3.4464_5.peg | -
Arginase | L-arginine + H2O → Ornithine + Urea | cytosol | 3.5.3.1 | WP_000711584.1 or WP_000055490.1 or IKQ_RS00440 | -
L-Glutamate 5-Semialdehyde Dehydratase (Spontaneous) | L-Glutamate 5-semialdehyde → 1-Pyrroline-5-carboxylate + H2O + H+ | cytosol | - | - | -

Genes: 1053249.3.4465_19_1.peg, 1053249.3.230_14.peg, 1053249.3.4463_8.peg, 1053249.3.4464_5.peg, WP_000711584.1, WP_000055490.1, IKQ_RS00440, IKQ_RS17955, WP_000667688.1, IKQ_RS04520, 1053249.3.4462_21.peg, IKQ_RS08330, WP_016129004.1, IKQ_RS29950, WP_000424696.1